Path2Models BMID000000140506: Streptomycin biosynthesis
Organism: Nakamurella multipartita (strain ATCC 700099 / DSM 44233 / JCM 9543 / Y-104)
20 reactions and 21 genes.
The model assigns no subsystems; reactions are grouped by the KEGG pathway of their KEGG reaction, so a group may be only a fragment of its pathway. Arrows are two-way because the pipeline did not curate directions.

1. ATP:D-glucose 6-phosphotransferase (MNXR2720_i), EC 2.7.1.1, 2.7.1.2
   H(+) + beta-D-glucose 6-phosphate(2-) + ADP ⇌ ATP + D-glucopyranose  (intracellular)
   Genes: Namu_0679 or Namu_3230

2. 1D-myo-inositol-3-phosphate lyase (isomerizing) (MNXR60386_i), EC 5.5.1.4
   beta-D-glucose 6-phosphate(2-) ⇌ 1D-myo-inositol 3-phosphate(2-)  (intracellular)
   Genes: Namu_5384 or MetaCyc_GHQL_5425_MONOMER

3. 1D-myo-Inositol 3-phosphate phosphohydrolase (MNXR3546_i), EC 3.1.3.25
   H2O + 1D-myo-inositol 3-phosphate(2-) ⇌ myo-inositol + phosphate  (intracellular)
   Genes: Namu_4971 or MetaCyc_GHQL_2845_MONOMER or MetaCyc_GHQL_5010_MONOMER

4. myo-Inositol:NAD+ 2-oxidoreductase (MNXR3109_i), EC 1.1.1.18
   H(+) + NADH(2-) + 2,4,6/3,5-pentahydroxycyclohexanone ⇌ myo-inositol + NAD(+)  (intracellular)
   Genes: Namu_1848 or Namu_3353 or Namu_4534

5. dTDP-6-deoxy-L-talose:NADP+ 4-oxidoreductase (MNXR19172_i), EC 1.1.1.133, 1.1.1.134
   H(+) + dTDP-4-dehydro-6-deoxy-L-mannose(2-) + NADPH ⇌ NADP(+) + dTDP-6-deoxy-beta-L-mannose  (intracellular)
   Genes: Namu_4210 or MetaCyc_GHQL_4244_MONOMER

6. R05516 (MNXR16166_i)
   dTDP-6-deoxy-beta-L-mannose ⇌ dTDP-L-dihydrostreptose(2-)  (intracellular)

7. dTDP-L-dihydrostreptose:streptidine-6-phosphate dihydrostreptosyltransferase (MNXR57014_i), EC 2.4.2.27
   H(+) + dTDP + O-(1->4)-alpha-L-dihydrostreptosylstreptidine 6-phosphate zwitterion ⇌ streptidine 6-phosphate + dTDP-L-dihydrostreptose(2-)  (intracellular)

8. R05547 (MNXR16189_i)
   1D-3-amino-1-guanidino-1,3-dideoxy-scyllo-inositol 6-phosphate + L-argininium(1+) ⇌ L-ornithinium(1+) + streptidine 6-phosphate  (intracellular)

9. L-Arginine:1-amino-1-deoxy-scyllo-inositol-4-phosphate amindinotransferase (MNXR7733_i), EC 2.1.4.2
   L-ornithinium(1+) + 1-guanidino-1-deoxy-scyllo-inositol 4-phosphate(1-) ⇌ 1-ammonio-1-deoxy-scyllo-inositol 4-phosphate(1-) + L-argininium(1+)  (intracellular)

10. ATP:1-amino-1-deoxy-scyllo-inositol 4-phosphotransferase (MNXR8045_i), EC 2.7.1.65
   H(+) + 1-ammonio-1-deoxy-scyllo-inositol 4-phosphate(1-) + ADP ⇌ 1-ammonio-1-deoxy-scyllo-inositol + ATP  (intracellular)

11. dTDP-4-dehydro-6-deoxy-D-glucose 3,5-epimerase (MNXR20325_i), EC 5.1.3.13
   dTDP-4-dehydro-6-deoxy-L-mannose(2-) ⇌ dTDP-4-dehydro-6-deoxy-alpha-D-glucose  (intracellular)
   Genes: Namu_1417 or Namu_3192 or MetaCyc_GHQL_1434_MONOMER or MetaCyc_GHQL_3221_MONOMER

12. dTDPglucose 4,6-hydro-lyase (MNXR5009_i), EC 4.2.1.46
   H2O + dTDP-4-dehydro-6-deoxy-alpha-D-glucose ⇌ dTDP-alpha-D-glucose  (intracellular)
   Genes: Namu_4211 or MetaCyc_GHQL_4245_MONOMER

13. dTTP:alpha-D-glucose-1-phosphate thymidylyltransferase (MNXR31449_i), EC 2.7.7.24, 2.7.7.33
   H(+) + diphosphate(3-) + dTDP-alpha-D-glucose ⇌ H(+) + dTTP(3-) + alpha-D-glucose 1-phosphate(2-)  (intracellular)
   Genes: Namu_4180 or MetaCyc_GHQL_4214_MONOMER

14. alpha-D-Glucose 1-phosphate 1,6-phosphomutase (MNXR53829_i), EC 5.4.2.2, 5.4.2.5
   beta-D-glucose 6-phosphate(2-) ⇌ alpha-D-glucose 1-phosphate(2-)  (intracellular)
   Genes: Namu_5012

15. ATP:1D-1-guanidino-3-amino-1,3-dideoxy-scyllo-inositol 6-phosphotransferase (MNXR18443_i), EC 2.7.1.-
   H(+) + 1D-3-amino-1-guanidino-1,3-dideoxy-scyllo-inositol 6-phosphate + ADP ⇌ ATP + 1D-3-ammmonio-1-guanidiniumyl-1,3-dideoxy-scyllo-inositol(2+)  (intracellular)

16. 1D-1-Guanidino-3-amino-1,3-dideoxy-scyllo-inositol:pyruvate aminotransferase (MNXR8239_i), EC 2.6.1.56
   pyruvate + 1D-3-ammmonio-1-guanidiniumyl-1,3-dideoxy-scyllo-inositol(2+) ⇌ L-alanine zwitterion + 1D-1-guanidiniumyl-1-deoxy-3-dehydro-scyllo-inositol(1+)  (intracellular)

17. R08843 (MNXR18442_i)
   2 H(+) + 1D-1-guanidiniumyl-1-deoxy-3-dehydro-scyllo-inositol(1+) ⇌ 1-guanidiniumyl-1-deoxy-scyllo-inositol(1+)  (intracellular)

18. 1-Guanidino-1-deoxy-scyllo-inositol-4-phosphate 4-phosphohydrolase (MNXR6294_i), EC 3.1.3.40
   H2O + 1-guanidino-1-deoxy-scyllo-inositol 4-phosphate(1-) ⇌ 1-guanidiniumyl-1-deoxy-scyllo-inositol(1+) + phosphate  (intracellular)

19. ATP:streptomycin 6-phosphotransferase (MNXR14996_i), EC 2.7.1.72
   H(+) + streptomycin 6-phosphate(1+) + ADP ⇌ streptomycin(3+) + ATP  (intracellular)

20. Streptomycin-6-phosphate phosphohydrolase (MNXR14997_i), EC 3.1.3.39
   H2O + streptomycin 6-phosphate(1+) ⇌ streptomycin(3+) + phosphate  (intracellular)

Genes: Namu_0679, Namu_3230, Namu_4971, MetaCyc_GHQL_2845_MONOMER, MetaCyc_GHQL_5010_MONOMER, Namu_5384, MetaCyc_GHQL_5425_MONOMER, Namu_4210, MetaCyc_GHQL_4244_MONOMER, Namu_1417, Namu_3192, MetaCyc_GHQL_1434_MONOMER, MetaCyc_GHQL_3221_MONOMER, Namu_4211, MetaCyc_GHQL_4245_MONOMER, Namu_4180, MetaCyc_GHQL_4214_MONOMER, Namu_5012, Namu_1848, Namu_3353, Namu_4534